Vibrio_vulnificus_YJ016_SEED_model (yw595/SEED): Pterin biosynthesis
Organism: Vibrio vulnificus YJ016
8 reactions and 4 genes.

- H2O + GTP -> Formamidopyrimidine nucleoside triphosphate in the cytosol. GTP 7,8-8,9-dihydrolase (EC 3.5.4.16), encoded by peg.4418.
- H2O + Formamidopyrimidine nucleoside triphosphate <-> Formate + H+ + 2,5-Diaminopyrimidine nucleoside triphosphate in the cytosol. Formamidopyrimidine nucleoside triphosphate 7,8-8,9-dihydrolase (EC 3.5.4.16), encoded by peg.4418.
- 2,5-Diaminopyrimidine nucleoside triphosphate <-> 2,5-Diamino-6-(5'-triphosphoryl-3',4'-trihydroxy-2'-oxopentyl)- amino-4-oxopyrimidine in the cytosol. GTP 7,8-8,9-dihydrolase (EC 3.5.4.16), encoded by peg.4418.
- 2,5-Diamino-6-(5'-triphosphoryl-3',4'-trihydroxy-2'-oxopentyl)- amino-4-oxopyrimidine -> H2O + 7,8-Dihydroneopterin 3'-triphosphate in the cytosol. 2-Amino-4-hydroxy-6-(erythro-1,2,3-trihydroxypropyl) (EC 3.5.4.16), encoded by peg.4418.
- NADH + H+ + Dihydrobiopterin <-> NAD + Tetrahydrobiopterin in the cytosol. NADH:6,7-dihydropteridine oxidoreductase (EC 1.5.1.34), encoded by peg.4782.
- NADPH + H+ + Dihydrobiopterin <-> NADP + Tetrahydrobiopterin in the cytosol. NADPH:6,7-dihydropteridine oxidoreductase (EC 1.5.1.34), encoded by peg.4782.
- O2 + L-Phenylalanine + Tetrahydrobiopterin -> L-Tyrosine + 4a-Hydroxytetrahydrobiopterin in the cytosol. L-phenylalanine,tetrahydrobiopterin:oxygen (EC 1.14.16.1), encoded by peg.5546.
- 4a-Hydroxytetrahydrobiopterin <-> H2O + Dihydrobiopterin in the cytosol. 4a-hydroxytetrahydrobiopterin hydro-lyase (EC 4.2.1.96), encoded by peg.4331.